Lactobacillus crispatus strain UMNLC2 (Tjmoutinho/Lactobacillus): Naphthalene degradation
Organism: Lactobacillus crispatus
7 reactions and 2 genes.
The model file names no subsystems; reactions are grouped by the subsystem or pathway that their identifiers have in BiGG, VMH, KEGG or MetaCyc, so a group may be only a fragment of its pathway.

- H2O + NAD + 3-Methylsalicylaldehyde <=> NADH + 2 H+ + 3-Methylsalicylate in the cytosol. rxn04723 (EC 1.2.1.-), encoded by 47770__SBML_DOTBSBML_DOT__peg_._3.
- NAD + (2-Naphthyl)methanol <=> NADH + H+ + 2-Naphthaldehyde in the cytosol. (2-naphthyl)methanol:NAD+ oxidoreductase (EC 1.1.1.1), encoded by 47770__SBML_DOTBSBML_DOT__peg_._952.
- H2O + NAD + 2-Naphthaldehyde <=> NADH + 2 H+ + 2-Naphthoic acid in the cytosol. rxn04737 (EC 1.2.1.-), encoded by 47770__SBML_DOTBSBML_DOT__peg_._3.
- H2O + NAD + Salicylaldehyde <=> NADH + 2 H+ + SALC in the cytosol. salicylaldehyde:NAD+ oxidoreductase (EC 1.2.1.-, 1.2.1.65), encoded by 47770__SBML_DOTBSBML_DOT__peg_._3.
- NAD + 1-Naphthalenemethanol <=> NADH + H+ + 1-Naphthaldehyde in the cytosol. 1-hydroxymethylnaphthalene:NAD+ oxidoreductase (EC 1.1.1.1), encoded by 47770__SBML_DOTBSBML_DOT__peg_._952.
- H2O + NAD + 1-Naphthaldehyde <=> NADH + 2 H+ + 1-Naphthoic acid in the cytosol. rxn04727 (EC 1.2.1.-), encoded by 47770__SBML_DOTBSBML_DOT__peg_._3.
- H2O + NAD + 4-Hydroxymethylsalicylaldehyde <=> NADH + 2 H+ + 4-Hydroxymethylsalicylate in the cytosol. rxn04744 (EC 1.2.1.-), encoded by 47770__SBML_DOTBSBML_DOT__peg_._3.

Genes: 47770__SBML_DOTBSBML_DOT__peg_._3, 47770__SBML_DOTBSBML_DOT__peg_._952